Purine synthesis in Enterococcus faecalis 182970
Subsystem of AGORA2 Enterococcus faecalis 182970, a genome-scale metabolic model of Enterococcus faecalis 182970, version 2.01. It holds 11 reactions and 13 genes.

1. adenylsuccinate lyase (ADSL1r), EC 4.3.2.2
   N6-(1,2-Dicarboxyethyl)-AMP <-> AMP + Fumarate  (cytosol)
   Genes: Q9I_RS09000

2. adenylosuccinate lyase (ADSL2r), EC 4.3.2.2
   (S)-2-[5-Amino-1-(5-phospho-D-ribosyl)imidazole-4-carboxamido]succinate <-> 5-Amino-1-(5-Phospho-D-ribosyl)imidazole-4-carboxamide + Fumarate  (cytosol)
   Genes: Q9I_RS09000

3. Phosphoribosylaminoimidazolecarboxamide Formyltransferase (AICART), EC 2.1.2.3
   10-Formyltetrahydrofolate + 5-Amino-1-(5-Phospho-D-ribosyl)imidazole-4-carboxamide <-> 5-Formamido-1-(5-phospho-D-ribosyl)imidazole-4-carboxamide + 5,6,7,8-Tetrahydrofolate  (cytosol)
   Genes: 1151194.3.87_12.peg

4. IMP Cyclohydrolase (IMPC), EC 2.1.2.3, 3.5.4.10
   H2O + IMP <-> 5-Formamido-1-(5-phospho-D-ribosyl)imidazole-4-carboxamide  (cytosol)
   Genes: 1151194.3.87_12.peg

5. Glutamine Phosphoribosyldiphosphate Amidotransferase (GLUPRT), EC 2.4.2.14
   L-glutamine + H2O + 5-Phospho-alpha-D-ribose 1-diphosphate -> L-glutamate + Diphosphate + 5-Phospho-beta-D-ribosylamine  (cytosol)
   Genes: 1151194.3.84.peg

6. phosphoribosylglycinamide synthetase (PRAGS), EC 6.3.4.13
   ATP + Glycine + 5-Phospho-beta-D-ribosylamine -> ADP + N1-(5-Phospho-D-ribosyl)glycinamide + H+ + phosphate  (cytosol)
   Genes: 1151194.3.88.peg

7. phosphoribosylglycinamide formyltransferase, irreversible (GARFTi), EC 2.1.2.2
   10-Formyltetrahydrofolate + N1-(5-Phospho-D-ribosyl)glycinamide -> N2-Formyl-N1-(5-phospho-D-ribosyl)glycinamide + H+ + 5,6,7,8-Tetrahydrofolate  (cytosol)
   Genes: 1151194.3.86_3.peg

8. Phosphoribosylformylglycinamidine Synthase (PRFGS), EC 6.3.5.3
   ATP + N2-Formyl-N1-(5-phospho-D-ribosyl)glycinamide + L-glutamine + H2O -> ADP + 2-(Formamido)-N1-(5-phospho-D-ribosyl)acetamidine + L-glutamate + H+ + phosphate  (cytosol)
   Genes: 1151194.3.81_7.peg or 1151194.3.82_6.peg or 1151194.3.83_5.peg

9. phosphoribosylaminoimidazole synthase (PRAIS), EC 6.3.3.1
   ATP + 2-(Formamido)-N1-(5-phospho-D-ribosyl)acetamidine -> ADP + 5-amino-1-(5-phospho-D-ribosyl)imidazole + 2 H+ + phosphate  (cytosol)
   Genes: 1151194.3.85_8.peg

10. Phosphoribosylaminoimidazole carboxylase (AIRC4), EC 4.1.1.21
   5-amino-1-(5-phospho-D-ribosyl)imidazole + ATP + Bicarbonate -> 5-amino-1-(5-phospho-D-ribosyl)imidazole-4-carboxylate + ADP + H+ + phosphate  (cytosol)
   Genes: 1151194.3.1110_15.peg or 1151194.3.78_22.peg or 1151194.3.79_9.peg

11. phosphoribosylaminoimidazolesuccinocarboxamide synthase (PRASCSi), EC 6.3.2.6
   5-amino-1-(5-phospho-D-ribosyl)imidazole-4-carboxylate + L-aspartate + ATP -> (S)-2-[5-Amino-1-(5-phospho-D-ribosyl)imidazole-4-carboxamido]succinate + ADP + H+ + phosphate  (cytosol)
   Genes: 1151194.3.80_10.peg